Tryptophan metabolism in Acidaminococcus intestini (strain RyC-MR95)
Subsystem of Path2Models BMID000000142045, a genome-scale metabolic model of Acidaminococcus intestini (strain RyC-MR95). It holds 3 reactions and 5 genes.
The model assigns no subsystems; reactions are grouped by the KEGG pathway of their KEGG reaction, so a group may be only a fragment of its pathway. Arrows are two-way because the pipeline did not curate directions.

1. Acetyl-CoA:acetyl-CoA C-acetyltransferase (MNXR341_i), EC 2.3.1.16, 2.3.1.9
   CoA + acetoacetyl-CoA(4-) <=> 2 acetyl-CoA(4-)  (intracellular)
   Genes: Acin_0440 or Acin_0719

2. (S)-3-Hydroxybutanoyl-CoA:NAD+ oxidoreductase (MNXR2899_i), EC 1.1.1.157, 1.1.1.211, 1.1.1.35
   H(+) + NADH(2-) + acetoacetyl-CoA(4-) <=> (S)-3-hydroxybutanoyl-CoA(4-) + NAD(+)  (intracellular)
   Genes: Acin_0721 or Acin_1270

3. (S)-3-Hydroxybutanoyl-CoA hydro-lyase (MNXR1863_i), EC 4.2.1.-, 4.2.1.116, 4.2.1.17, 4.2.1.55
   H2O + crotonoyl-CoA(4-) <=> (S)-3-hydroxybutanoyl-CoA(4-)  (intracellular)
   Genes: Acin_0722

Genes: Acin_0440, Acin_0719, Acin_0721, Acin_1270, Acin_0722